Phenylalanine metabolism in Streptococcus pneumoniae 2070035
Subsystem of AGORA2 Streptococcus pneumoniae 2070035, a genome-scale metabolic model of Streptococcus pneumoniae 2070035, version 2.01. It holds 11 reactions and 12 genes.

- D-Erythrose 4-phosphate + H2O + Phosphoenolpyruvate => 2-Dehydro-3-deoxy-D-arabino-heptonate 7-phosphate + phosphate in the cytosol. 3-deoxy-D-arabino-heptulosonate 7-phosphate synthetase (EC 4.1.2.15), encoded by unknown genes and (AMCSP03_RS10825 or AMCSP03_RS10830).
- 2-Dehydro-3-deoxy-D-arabino-heptonate 7-phosphate => 3-Dehydroquinate + phosphate in the cytosol. 3-dehydroquinate synthase (EC 4.2.3.4), encoded by AMCSP03_RS07580.
- 3-Dehydroquinate => 3-Dehydroshikimate + H2O in the cytosol. 3-dehydroquinate dehydratase, irreversible (EC 4.2.1.10), encoded by AMCSP03_RS07570.
- 3-Dehydroshikimate + H+ + NADPH <=> NADP+ + Shikimate in the cytosol. shikimate dehydrogenase (EC 1.1.1.25), encoded by AMCSP03_RS07575.
- ATP + Shikimate => ADP + H+ + Shikimate 5-phosphate in the cytosol. shikimate kinase (EC 2.7.1.71), encoded by 914131.3.935_1.peg.
- Phosphoenolpyruvate + Shikimate 5-phosphate <=> 5-O-(1-Carboxyvinyl)-3-phosphoshikimate + phosphate in the cytosol. 3-phosphoshikimate 1-carboxyvinyltransferase (EC 2.5.1.19), encoded by 914131.3.934.peg.
- 5-O-(1-Carboxyvinyl)-3-phosphoshikimate => chorismate + phosphate in the cytosol. chorismate synthase (EC 4.2.3.5), encoded by 914131.3.931_9.peg.
- chorismate => Prephenate in the cytosol. chorismate mutase (EC 5.4.99.5), encoded by 914131.3.1401_10.peg.
- L-Arogenate + Oxaloacetate <=> L-aspartate + Prephenate in the cytosol. L-arogenate:2-oxoglutarate aminotransferase (EC 2.6.1.57), encoded by 914131.3.1471_21.peg or 914131.3.65_18.peg.
- H+ + Prephenate => CO2 + H2O + keto-phenylpyruvate in the cytosol. prephenate dehydratase (EC 4.2.1.51), encoded by 914131.3.936_13.peg.
- 2-Oxoglutarate + L-phenylalanine <=> L-glutamate + keto-phenylpyruvate in the cytosol. Phenylalanine Transaminase (EC 2.6.1.1, 2.6.1.42, 2.6.1.5, 2.6.1.57, 2.6.1.58, 2.6.1.9), encoded by 914131.3.1471_21.peg or 914131.3.65_18.peg.